Path2Models BMID000000141010: Taurine and hypotaurine metabolism
Organism: Chlamydophila pneumoniae J138
1 reaction and 1 gene.
The model assigns no subsystems; reactions are grouped by the KEGG pathway of their KEGG reaction, so a group may be only a fragment of its pathway. Arrows are two-way because the pipeline did not curate directions.

- H2O + NAD(+) + L-glutamate ⇌ H(+) + NADH(2-) + NH4(+) + 2-oxoglutarate in the intracellular. L-glutamate:NAD+ oxidoreductase (deaminating) (EC 1.4.1.2, 1.4.1.3, 1.4.1.4), encoded by CPj0740.